One subsystem of EcanceriGB1 (maureencarey/paradigm), a genome-scale metabolic model of an organism or community that the file does not name: 6 reactions and 7 genes.
The model file names no subsystems; reactions are grouped by the subsystem or pathway that their identifiers have in BiGG, VMH, KEGG or MetaCyc, so a group may be only a fragment of its pathway.

- H+ + NADPH + Oxidized thioredoxin -> NADP+ + Reduced thioredoxin in the cytosol. Thioredoxin reductase (NADPH) (EC 1.6.4.5, 1.8.1.9), encoded by ECANGB1_2444-t39_1-p1. KEGG R02016; MetaNetX MNXR104766.
- Glycerol 3-phosphate + Menaquinone 8 -> Dihydroxyacetone phosphate + Menaquinol 8 in the cytosol. Glycerol-3-phosphate dehydrogenase (menaquinone-8), encoded by ECANGB1_2518-t39_1-p1. Rhea 29225, 29223; MetaNetX MNXR99881.
- Glycerol 3-phosphate + Ubiquinone-8 -> Dihydroxyacetone phosphate + Ubiquinol-8 in the cytosol. Glycerol-3-phosphate dehydrogenase (ubiquinone-8), encoded by ECANGB1_2518-t39_1-p1. Rhea 28752, 28751; MetaNetX MNXR99880.
- ATP [cytosol] + Calcium [extracellular space] + H2O [cytosol] -> ADP [cytosol] + Calcium [cytosol] + H+ [cytosol] + Phosphate [cytosol]. Calcium transport via ABC system (EC 3.6.3.8), encoded by ECANGB1_2230-t39_1-p1 or ECANGB1_821-t39_1-p1. Rhea 18106, 18108; MetaNetX MNXR96434.
- 2-Demethylmenaquinone 8 + Glycerol 3-phosphate -> 2-Demethylmenaquinol 8 + Dihydroxyacetone phosphate in the cytosol. Glycerol-3-phosphate dehydrogenase (demethylmenaquinone-8) (EC 1.1.99.5), encoded by ECANGB1_2518-t39_1-p1. MetaNetX MNXR99882.
- ADP [cytosol] + 4 H+ [extracellular space] + Phosphate [cytosol] -> ATP [cytosol] + H2O [cytosol] + 3 H+ [cytosol]. ATP synthase (four protons for one ATP) (EC 3.6.3.14), encoded by (ECANGB1_2435-t39_1-p1 and ECANGB1_2446-t39_1-p1 and ECANGB1_45-t39_1-p1) or (ECANGB1_2435-t39_1-p1 and ECANGB1_2446-t39_1-p1) or (ECANGB1_2435-t39_1-p1 and ECANGB1_45-t39_1-p1) or ECANGB1_2435-t39_1-p1. MetaNetX MNXR96136.

Subsystem: Oxidative Phosphorylation